Anaplerotic Reactions in an organism or community that the file does not name
Subsystem of P1_A12 (Mvgnu/glyclact), a genome-scale metabolic model of an organism or community that the file does not name. It holds 8 reactions and 10 genes.
The model file names no subsystems; reactions are grouped by the subsystem or pathway that their identifiers have in BiGG, VMH, KEGG or MetaCyc, so a group may be only a fragment of its pathway.

1. Isocitrate lyase (ICL), EC 4.1.3.1
   Isocitrate -> Glyoxylate + Succinate  (cytosol)
   Genes: NNCKHBMJ_04354

2. Malate synthase (MALS), EC 2.3.3.9
   Acetyl-CoA + Glyoxylate + H2O -> CoA + H+ + L-Malate  (cytosol)
   Genes: NNCKHBMJ_04355

3. Malic enzyme (NAD) (ME1), EC 1.1.1.38, 1.1.1.39
   L-Malate + NAD+ -> CO2 + NADH + Pyruvate  (cytosol)
   Genes: NNCKHBMJ_02215

4. Malic enzyme (NADP) (ME2), EC 1.1.1.40
   L-Malate + NADP+ -> CO2 + NADPH + Pyruvate  (cytosol)
   Genes: NNCKHBMJ_04090

5. Inorganic diphosphatase (PPA), EC 3.6.1.1
   H2O + Diphosphate -> H+ + 2 Phosphate  (cytosol)
   Genes: NNCKHBMJ_02288 or NNCKHBMJ_03073 or NNCKHBMJ_03702 or NNCKHBMJ_04058

6. Inorganic triphosphatase (PPA2), EC 3.6.1.25
   H2O + Inorganic triphosphate -> H+ + Phosphate + Diphosphate  (cytosol)
   Genes: NNCKHBMJ_03073 or NNCKHBMJ_04058

7. Phosphoenolpyruvate carboxylase (PPC), EC 4.1.1.31
   CO2 + H2O + Phosphoenolpyruvate -> H+ + Oxaloacetate + Phosphate  (cytosol)
   Genes: NNCKHBMJ_04154

8. Phosphoenolpyruvate carboxykinase (PPCK), EC 4.1.1.49
   ATP + Oxaloacetate -> ADP + CO2 + Phosphoenolpyruvate  (cytosol)
   Genes: NNCKHBMJ_01415

Genes: NNCKHBMJ_04354, NNCKHBMJ_04355, NNCKHBMJ_02215, NNCKHBMJ_04090, NNCKHBMJ_02288, NNCKHBMJ_03073, NNCKHBMJ_03702, NNCKHBMJ_04058, NNCKHBMJ_04154, NNCKHBMJ_01415